One subsystem of VYCS01-draft (chinnyy/Gapseq_sponge_MAGs), a genome-scale metabolic model of an organism or community that the file does not name: 61 reactions and 7 genes.

1. ATP:L-aspartate 4-phosphotransferase, EC 2.7.2.4
   ATP + L-Aspartate ⇌ ADP + 4-Phospho-L-aspartate  (cytosol)
   Genes: contig_1_561888_563258

2. L-Aspartate-4-semialdehyde:NADP+ oxidoreductase (phosphorylating), EC 1.2.1.11
   Phosphate + NADP + L-Aspartate4-semialdehyde ⇌ H+ + NADPH + 4-Phospho-L-aspartate  (cytosol)
   Genes: contig_1_678845_677793

3. (S)-3-Hydroxybutanoyl-CoA:NAD+ oxidoreductase, EC 1.1.1.35
   NAD + (S)-3-Hydroxybutyryl-CoA ⇌ H+ + NADH + Acetoacetyl-CoA  (cytosol)
   Genes: contig_1_990876_989896

4. 3-Hydroxypropionyl-CoA hydro-lyase, EC 4.2.1.17
   3-Hydroxypropanoyl-CoA ⇌ H2O + Acrylyl-CoA  (cytosol)
   Genes: contig_1_990876_989896 and contig_1_1255121_1254363

5. 3-Hydroxyisopentyl-CoA hydro-lyase, EC 4.2.1.17
   3-Hydroxyisovaleryl-CoA ⇌ H+ + H2O + Dimethylacryloyl-CoA  (cytosol)
   Genes: contig_1_990876_989896 and contig_1_1255121_1254363

6. 3-methylcrotonyl-CoA:acetyl-CoA C-acyltransferase, EC 2.3.1.16
   CoA + 5-Methyl-3-oxo-4-hexenoyl-CoA ⇌ H+ + Acetyl-CoA + Dimethylacryloyl-CoA  (cytosol)
   Genes: contig_1_602206_603249 or contig_1_602161_602661

7. acetyl-CoA:propanoyl-CoA 2-C-acetyltransferase, EC 2.3.1.16
   Acetyl-CoA + Propionyl-CoA ⇌ CoA + 2-Methylacetoacetyl-CoA  (cytosol)
   Genes: contig_1_602206_603249 or contig_1_602161_602661

8. butanoyl-CoA:acetyl-CoA C-butanoyltransferase, EC 2.3.1.16
   Acetyl-CoA + Butyryl-CoA ⇌ CoA + 3-Oxohexanoyl-CoA  (cytosol)
   Genes: contig_1_602206_603249 or contig_1_602161_602661

9. (S)-Hydroxyhexanoyl-CoA:NAD+ oxidoreductase, EC 1.1.1.35
   NAD + (S)-Hydroxyhexanoyl-CoA ⇌ H+ + NADH + 3-Oxohexanoyl-CoA  (cytosol)
   Genes: contig_1_990876_989896

10. Octanoyl-CoA:acetyl-CoA C-acyltransferase, EC 2.3.1.16
   Acetyl-CoA + Octanoyl-CoA ⇌ CoA + 3-Oxodecanoyl-CoA  (cytosol)
   Genes: contig_1_602206_603249 or contig_1_602161_602661

11. (S)-Hydroxydecanoyl-CoA:NAD+ oxidoreductase, EC 1.1.1.35
   NAD + (S)-Hydroxydecanoyl-CoA ⇌ H+ + NADH + 3-Oxodecanoyl-CoA  (cytosol)
   Genes: contig_1_990876_989896

12. myristoyl-CoA:acetylCoA C-myristoyltransferase, EC 2.3.1.16
   Acetyl-CoA + Myristoyl-CoA ⇌ CoA + 3-Oxopalmitoyl-CoA  (cytosol)
   Genes: contig_1_602206_603249 or contig_1_602161_602661

13. (S)-3-Hydroxyhexadecanoyl-CoA:NAD+ oxidoreductase, EC 1.1.1.35
   NAD + (S)-3-Hydroxyhexadecanoyl-CoA ⇌ H+ + NADH + 3-Oxopalmitoyl-CoA  (cytosol)
   Genes: contig_1_990876_989896

14. Decanoyl-CoA:acetyl-CoA C-acyltransferase, EC 2.3.1.16
   Acetyl-CoA + Decanoyl-CoA ⇌ CoA + 3-Oxododecanoyl-CoA  (cytosol)
   Genes: contig_1_602206_603249 or contig_1_602161_602661

15. (S)-3-Hydroxydodecanoyl-CoA:NAD+ oxidoreductase, EC 1.1.1.35
   NAD + (S)-3-Hydroxydodecanoyl-CoA ⇌ H+ + NADH + 3-Oxododecanoyl-CoA  (cytosol)
   Genes: contig_1_990876_989896

16. Hexanoyl-CoA:acetyl-CoA C-acyltransferase, EC 2.3.1.16
   Acetyl-CoA + Hexanoyl-CoA ⇌ CoA + 3-Oxooctanoyl-CoA  (cytosol)
   Genes: contig_1_602206_603249 or contig_1_602161_602661

17. (S)-Hydroxyoctanoyl-CoA:NAD+ oxidoreductase, EC 1.1.1.35
   NAD + (S)-Hydroxyoctanoyl-CoA ⇌ H+ + NADH + 3-Oxooctanoyl-CoA  (cytosol)
   Genes: contig_1_990876_989896

18. rxn03796, EC 2.3.1.16
   CoA + Benzoyl acetyl-CoA ⇌ H+ + Acetyl-CoA + Benzoyl-CoA  (cytosol)
   Genes: contig_1_602206_603249 or contig_1_602161_602661

19. Acyl-CoA:acetyl-CoA C-acyltransferase, EC 2.3.1.16
   Acetyl-CoA + Acyl-CoA ⇌ CoA + 3-Oxoacyl-CoA  (cytosol)
   Genes: contig_1_602206_603249 or contig_1_602161_602661

20. (3S)-3-Hydroxyacyl-CoA:NAD+ oxidoreductase, EC 1.1.1.35
   NAD + (S)-3-Hydroxyacyl-CoA ⇌ H+ + NADH + 3-Oxoacyl-CoA  (cytosol)
   Genes: contig_1_990876_989896

21. Lauroyl-CoA:acetyl-CoA C-acyltransferase, EC 2.3.1.16
   Acetyl-CoA + Lauroyl-CoA ⇌ CoA + 3-Oxotetradecanoyl-CoA  (cytosol)
   Genes: contig_1_602206_603249 or contig_1_602161_602661

22. (S)-3-Hydroxytetradecanoyl-CoA:NAD+ oxidoreductase, EC 1.1.1.35
   H+ + NADH + 3-Oxotetradecanoyl-CoA → NAD + (S)-3-Hydroxytetradecanoyl-CoA  (cytosol)
   Genes: contig_1_990876_989896

23. (S)-3-Hydroxytetradecanoyl-CoA hydro-lyase, EC 4.2.1.17
   (S)-3-Hydroxytetradecanoyl-CoA ⇌ H2O + (2E)-Tetradecenoyl-CoA  (cytosol)
   Genes: contig_1_990876_989896 and contig_1_1255121_1254363

24. rxn07681, EC 2.3.1.16
   Acetyl-CoA + OPC6-CoA ⇌ CoA + 3-Oxo-OPC8-CoA  (cytosol)
   Genes: contig_1_602206_603249 or contig_1_602161_602661

25. rxn07680, EC 1.1.1.35
   NAD + 3-Hydroxy-OPC8-CoA ⇌ H+ + NADH + 3-Oxo-OPC8-CoA  (cytosol)
   Genes: contig_1_990876_989896

26. rxn07685, EC 2.3.1.16
   Acetyl-CoA + OPC4-CoA ⇌ CoA + 3-Oxo-OPC6-CoA  (cytosol)
   Genes: contig_1_602206_603249 or contig_1_602161_602661

27. rxn07684, EC 1.1.1.35
   NAD + 3-Hydroxy-OPC6-CoA ⇌ H+ + NADH + 3-Oxo-OPC6-CoA  (cytosol)
   Genes: contig_1_990876_989896

28. rxn07689, EC 2.3.1.16
   Acetyl-CoA + (+)-7-Isojasmonic acid CoA ⇌ CoA + 3-Oxo-OPC4-CoA  (cytosol)
   Genes: contig_1_602206_603249 or contig_1_602161_602661

29. rxn07688, EC 1.1.1.35
   NAD + 3-Hydroxy-OPC4-CoA ⇌ H+ + NADH + 3-Oxo-OPC4-CoA  (cytosol)
   Genes: contig_1_990876_989896

30. rxn07727, EC 2.3.1.16
   Acetyl-CoA + (4Z,7Z,10Z,13Z,16Z,19Z)-Docosahexaenoyl-CoA ⇌ CoA + (6Z,9Z,12Z,15Z,18Z,21Z)-3-Oxotetracosahexa-6,9,12,15,18,21-enoyl-CoA  (cytosol)
   Genes: contig_1_602206_603249 or contig_1_602161_602661

31. rxn07743, EC 2.3.1.16
   Acetyl-CoA + (4Z,7Z,10Z,13Z,16Z)-Docosapentaenoyl-CoA ⇌ CoA + (6Z,9Z,12Z,15Z,18Z)-3-Oxotetracosapenta-6,9,12,15,18-enoyl-CoA  (cytosol)
   Genes: contig_1_602206_603249 or contig_1_602161_602661

32. 7-methyl-3-oxo-6-octenoyl-CoA:acetyl-CoA C-acyltransferase, EC 2.3.1.16
   CoA + 7-Methyl-3-oxo-6-octenoyl-CoA ⇌ Acetyl-CoA + 5-Methylhex-4-enoyl-CoA  (cytosol)
   Genes: contig_1_602206_603249 or contig_1_602161_602661

33. (S)-3-Hydroxydodecanoyl-CoA hydro-lyase, EC 4.2.1.17
   (S)-3-Hydroxydodecanoyl-CoA ⇌ H2O + (2E)-Dodecenoyl-CoA  (cytosol)
   Genes: contig_1_990876_989896 and contig_1_1255121_1254363

34. (2S,3S)-3-Hydroxy-2-methylbutanoyl-CoA hydro-liase, EC 4.2.1.17
   2-methyl-3-hydroxy-butyryl-CoA ⇌ H2O + Tiglyl-CoA  (cytosol)
   Genes: contig_1_990876_989896 and contig_1_1255121_1254363

35. Enoyl-CoA-hydratase-1, EC 4.2.1.17
   H+ + H2O + Tiglyl-CoA ⇌ 3-Hydroxy-2-methyl-butyryl-CoA  (cytosol)
   Genes: contig_1_990876_989896 and contig_1_1255121_1254363

36. (S)-3-Hydroxyisobutyryl-CoA hydro-lyase, EC 4.2.1.17
   H2O + Methacrylyl-CoA ⇌ (S)-3-Hydroxyisobutyryl-CoA  (cytosol)
   Genes: contig_1_990876_989896 and contig_1_1255121_1254363

37. (S)-3-Hydroxyhexadecanoyl-CoA hydro-lyase, EC 4.2.1.17
   (S)-3-Hydroxyhexadecanoyl-CoA ⇌ H2O + (2E)-Hexadecenoyl-CoA  (cytosol)
   Genes: contig_1_990876_989896 and contig_1_1255121_1254363

38. (S)-Hydroxydecanoyl-CoA hydro-lyase, EC 4.2.1.17
   (S)-Hydroxydecanoyl-CoA ⇌ H2O + (2E)-Decenoyl-CoA  (cytosol)
   Genes: contig_1_990876_989896 and contig_1_1255121_1254363

39. (S)-Hydroxyoctanoyl-CoA hydro-lyase, EC 4.2.1.17
   (S)-Hydroxyoctanoyl-CoA ⇌ H2O + (2E)-Octenoyl-CoA  (cytosol)
   Genes: contig_1_990876_989896 and contig_1_1255121_1254363

40. (S)-Hydroxyhexanoyl-CoA hydro-lyase, EC 4.2.1.17
   (S)-Hydroxyhexanoyl-CoA ⇌ H2O + (2E)-Hexenoyl-CoA  (cytosol)
   Genes: contig_1_990876_989896 and contig_1_1255121_1254363

41. 3alpha,7alpha,24-trihydroxy-5beta-cholestanoyl-CoA:NAD+ oxidoreductase, EC 1.1.1.35
   NAD + 3alpha,7alpha,24-Trihydroxy-5beta-cholestanoyl-CoA ⇌ H+ + NADH + 3alpha,7alpha-Dihydroxy-5beta-24-oxocholestanoyl-CoA  (cytosol)
   Genes: contig_1_990876_989896

42. acetyl-CoA C-acyltransferase, putative / 3-ketoacyl-CoA thiolase, putative, EC 2.3.1.16
   CoA + 3alpha,7alpha-Dihydroxy-5beta-24-oxocholestanoyl-CoA → Propionyl-CoA + Chenodeoxyglycocholoyl-CoA  (cytosol)
   Genes: contig_1_602206_603249 or contig_1_602161_602661

43. 3alpha,7alpha,12alpha,24-tetrahydroxy-5beta-cholestanoyl-CoA:NAD+ oxidoreductase, EC 1.1.1.35
   NAD + 3alpha,7alpha,12alpha,24-Tetrahydroxy-5beta-cholestanoyl-CoA ⇌ H+ + NADH + 3alpha,7alpha,12alpha-Trihydroxy-5beta-24-oxocholestanoyl-CoA  (cytosol)
   Genes: contig_1_990876_989896

44. 3alpha,7alpha,12alpha,24-tetrahydroxy-5beta-cholestanoyl-CoA:NAD+ oxidoreductase, EC 1.1.1.35
   NAD + (24R,25R)-3alpha,7alpha,12alpha,24-Tetrahydroxy-5beta-cholestan-26- oyl-CoA ⇌ H+ + NADH + 3alpha,7alpha,12alpha-Trihydroxy-5beta-24-oxocholestanoyl-CoA  (cytosol)
   Genes: contig_1_990876_989896

45. (3S)-3-Hydroxyacyl-CoA:NAD+ oxidoreductase, EC 1.1.1.35
   NAD + (Hydroxymethylphenyl)succinyl-CoA ⇌ H+ + NADH + Benzoylsuccinyl-CoA  (cytosol)
   Genes: contig_1_990876_989896

46. cis-2-Methyl-5-isopropylhexa-2,5-dienoyl-CoA hydro-lyase, EC 4.2.1.17
   H2O + cis-2-Methyl-5-isopropylhexa-2,5-dienoyl-CoA ⇌ 3-Hydroxy-2,6-dimethyl-5-methylene-heptanoyl-CoA  (cytosol)
   Genes: contig_1_990876_989896 and contig_1_1255121_1254363

47. trans-2-Methyl-5-isopropylhexa-2,5-dienoyl-CoA hydro-lyase, EC 4.2.1.17
   H2O + trans-2-Methyl-5-isopropylhexa-2,5-dienoyl-CoA ⇌ 3-Hydroxy-2,6-dimethyl-5-methylene-heptanoyl-CoA  (cytosol)
   Genes: contig_1_990876_989896 and contig_1_1255121_1254363

48. (S)-3-hydroxyacyl-CoA:NAD+ oxidoreductase, EC 1.1.1.35
   H+ + NADH + 3-Oxoadipyl-CoA → NAD + (3S)-3-Hydroxyadipyl-CoA  (cytosol)
   Genes: contig_1_990876_989896

49. (3S)-3-hydroxyacyl-CoA hydro-lyase, EC 4.2.1.17
   H2O + 5-Carboxy-2-pentenoyl-CoA ⇌ H+ + (3S)-3-Hydroxyadipyl-CoA  (cytosol)
   Genes: contig_1_990876_989896 and contig_1_1255121_1254363

50. (3S)-3-Hydroxyacyl-CoA hydro-lyase, EC 4.2.1.17
   (S)-3-Hydroxyacyl-CoA ⇌ H2O + trans-2-Enoyl-CoA  (cytosol)
   Genes: contig_1_990876_989896 and contig_1_1255121_1254363

51. (3R)-3-Hydroxyacyl-CoA hydro-lyase, EC 4.2.1.17
   (R)-3-Hydroxyacyl-CoA ⇌ H2O + cis-2,3-Dehydroacyl-CoA  (cytosol)
   Genes: contig_1_990876_989896 and contig_1_1255121_1254363

52. rxn07679, EC 4.2.1.17
   3-Hydroxy-OPC8-CoA ⇌ H2O + trans-2-Enoyl-OPC8-CoA  (cytosol)
   Genes: contig_1_990876_989896 and contig_1_1255121_1254363

53. rxn07683, EC 4.2.1.17
   3-Hydroxy-OPC6-CoA ⇌ H2O + trans-2-Enoyl-OPC6-CoA  (cytosol)
   Genes: contig_1_990876_989896 and contig_1_1255121_1254363

54. rxn07687, EC 4.2.1.17
   3-Hydroxy-OPC4-CoA ⇌ H2O + trans-2-Enoyl-OPC4-CoA  (cytosol)
   Genes: contig_1_990876_989896 and contig_1_1255121_1254363

55. 3-hydroxy-5-methylhex-4-enoyl-CoA hydro-lyase, EC 4.2.1.17
   H2O + (2E)-5-Methylhexa-2,4-dienoyl-CoA ⇌ 3-Hydroxy-5-methylhex-4-enoyl-CoA  (cytosol)
   Genes: contig_1_990876_989896 and contig_1_1255121_1254363

56. 3-hydroxy-5-methylhex-4-enoyl-CoA:NAD+ oxidoreductase, EC 1.1.1.35
   NAD + 3-Hydroxy-5-methylhex-4-enoyl-CoA ⇌ H+ + NADH + 5-Methyl-3-oxo-4-hexenoyl-CoA  (cytosol)
   Genes: contig_1_990876_989896

57. 3-hydroxyacyl-CoA dehydratase (3-hydroxyoctadecanoyl-CoA), EC 4.2.1.17
   (S)-3-Hydroxyoctadecanoyl-CoA ⇌ H2O + (2E)-Octadecenoyl-CoA  (cytosol)
   Genes: contig_1_990876_989896 and contig_1_1255121_1254363

58. 3-hydroxyacyl-CoA dehydrogenase (3-oxooctadecanoyl-CoA), EC 1.1.1.35
   NAD + (S)-3-Hydroxyoctadecanoyl-CoA → H+ + NADH + 3-Oxostearoyl-CoA  (cytosol)
   Genes: contig_1_990876_989896

59. 3-ketoacyl-CoA thiolase, EC 2.3.1.16
   CoA + 3-Oxostearoyl-CoA → H+ + Acetyl-CoA + Palmitoyl-CoA  (cytosol)
   Genes: contig_1_602206_603249 or contig_1_602161_602661

60. Enoyl-CoA hydratase, EC 4.2.1.17
   H+ + H2O + Methacrylyl-CoA ⇌ 3-Hydroxyisobutyryl-CoA  (cytosol)
   Genes: contig_1_990876_989896 and contig_1_1255121_1254363

61. 3-Hydroxy-2-methylpropanoate:NAD+ oxidoreductase, EC 1.1.1.35
   NAD + (2R)-3-hydroxy-2-methylpropanoate ⇌ H+ + NADH + (2S)-2-methyl-3-oxopropanoate  (cytosol)
   Genes: contig_1_990876_989896 or contig_1_943239_942952

Genes: contig_1_561888_563258, contig_1_602206_603249, contig_1_602161_602661, contig_1_990876_989896, contig_1_678845_677793, contig_1_1255121_1254363, contig_1_943239_942952

Subsystem: platensimycin biosynthesis